AGORA2 Actinobacillus pleuropneumoniae serovar 12 str 1096: Purine catabolism
Organism: Actinobacillus pleuropneumoniae serovar 12 str 1096
10 reactions and 9 genes.

- 5-amino-1-(5-phospho-D-ribosyl)imidazole-4-carboxylate + H+ → 5-amino-1-(5-phospho-D-ribosyl)imidazole + CO2 in the cytosol. 5aizc decarboxylase (EC 4.1.1.21), encoded by (APPSER12_RS03310 and APPSER12_RS03320) or APPSER12_RS03320 or APPSER12_RS03310. MetaNetX MNXR81638.
- H2O + IMP → Inosine + phosphate in the cytosol. 5-Nucleotidase (IMP) (EC 3.1.3.5, 3.1.3.99), encoded by APPSER12_RS08885. Rhea 27721; KEGG R01126; MetaNetX MNXR102030.
- Inosine + phosphate ⇌ Hypoxanthine + alpha-D-Ribose 1-phosphate in the cytosol. Purine-Nucleoside Phosphorylase (Inosine) (EC 2.4.2.1, 2.4.2.15), encoded by APPSER12_RS05195 or deoD [WP_005597795.1]. Rhea 27649; KEGG R01863; MetaNetX MNXR103347.
- Deoxyinosine + phosphate ⇌ 2-Deoxy-D-ribose 1-phosphate + Hypoxanthine in the cytosol. Purine-Nucleoside Phosphorylase (Deoxyinosine) (EC 2.4.2.1, 2.4.2.4), encoded by APPSER12_RS05195 or deoD [WP_005597795.1]. Rhea 27753; KEGG R02748; MetaNetX MNXR103348.
- 2-deoxyadenosine + phosphate ⇌ 2-Deoxy-D-ribose 1-phosphate + Adenine in the cytosol. Purine-Nucleoside Phosphorylase (Deoxyadenosine) (EC 2.4.2.1), encoded by APPSER12_RS05195 or deoD [WP_005597795.1]. Rhea 27745; KEGG R02557; MetaNetX MNXR103344.
- Deoxyguanosine + phosphate ⇌ 2-Deoxy-D-ribose 1-phosphate + Guanine in the cytosol. Purine-Nucleoside Phosphorylase (Deoxyguanosine) (EC 2.4.2.1, 2.4.2.4), encoded by APPSER12_RS05195 or deoD [WP_005597795.1]. Rhea 27741; KEGG R01969; MetaNetX MNXR103346.
- Guanosine + phosphate ⇌ Guanine + alpha-D-Ribose 1-phosphate in the cytosol. Purine-Nucleoside Phosphorylase (Guanosine) (EC 2.4.2.1, 2.4.2.15), encoded by APPSER12_RS05195 or deoD [WP_005597795.1]. Rhea 13236; KEGG R02147; MetaNetX MNXR103345.
- Nebularine + phosphate ⇌ Purine + alpha-D-Ribose 1-phosphate in the cytosol. Purine nucleoside:orthophosphate ribosyltransferase, encoded by deoD [WP_005597795.1].
- 5-Phospho-alpha-D-ribose 1-diphosphate + Xanthine → Diphosphate + Xanthosine 5-phosphate in the cytosol. xanthine phosphoribosyltransferase (EC 2.4.2.22, 2.4.2.8), encoded by APPSER12_RS03435 or APPSER12_RS01410 or gpt [WP_005596130.1]. KEGG R02142; MetaNetX MNXR105243.
- H2O + O2 + Xanthine → Hydrogen peroxide + Urate in the cytosol. Xanthine:Oxygen Oxidoreductase (EC 1.17.3.2), encoded by WP_043995366.1. MetaNetX MNXR5352.

Genes: APPSER12_RS03310, APPSER12_RS03320, APPSER12_RS08885, deoD, APPSER12_RS05195, APPSER12_RS03435, APPSER12_RS01410, gpt, WP_043995366.1